Model Exported from COBRA Toolbox (hongzhonglu/yeast_GEM_multi_omics_analysis): Citrate cycle (TCA cycle)
Organism: Saccharomyces cerevisiae S288C
12 reactions and 21 genes.

1. fumarase, cytoplasmic
   fumarate + H2O <=> (S)-malate  (cytoplasm)
   Genes: FUM1

2. malate dehydrogenase, cytoplasmic
   (S)-malate + NAD <=> H+ + NADH + oxaloacetate  (cytoplasm)
   Genes: MDH2

3. isocitrate dehydrogenase (NAD+)
   isocitrate + NAD => 2-oxoglutarate + CO2 + NADH  (cytoplasm)
   Genes: IDH1 and IDH2

4. oxoglutarate dehydrogenase (lipoamide)
   2-oxoglutarate + H+ + lipoamide => CO2 + S(8)-succinyldihydrolipoamide  (cytoplasm)
   Genes: (KGD2 and LPD1 and KGD1 and KGD4) or (KGD2 and LPD1 and KGD1)

5. oxoglutarate dehydrogenase (dihydrolipoamide S-succinyltransferase)
   CoA + S(8)-succinyldihydrolipoamide => dihydrolipoamide + succinyl-CoA  (cytoplasm)
   Genes: (KGD2 and LPD1 and KGD1 and KGD4) or (KGD2 and LPD1 and KGD1)

6. succinate-CoA ligase (ADP-forming)
   ADP + phosphate + succinyl-CoA => ATP + CoA + succinate  (cytoplasm)
   Genes: LSC2 and LSC1

7. fumarate reductase
   FADH2 + fumarate <=> FAD + H+ + succinate  (cytoplasm)
   Genes: FRD1
   Note: model.S(606,350) curated (PR #222)

8. succinate dehydrogenase (ubiquinone-6)
   succinate + ubiquinone-6 <=> fumarate + ubiquinol-6  (cytoplasm)
   Genes: (SDH4 and SDH9 and SDH3 and SDH2) or (SDH4 and SDH3 and SDH1 and SDH2) or (SHH4 and SDH9 and SDH3 and SDH2)

9. fumarase
   fumarate + H2O <=> (S)-malate  (cytoplasm)
   Genes: FUM1

10. malate dehydrogenase
   (S)-malate + NAD <=> H+ + NADH + oxaloacetate  (cytoplasm)
   Genes: MDH1

11. citrate synthase
   acetyl-CoA + H2O + oxaloacetate => citrate + CoA + H+  (cytoplasm)
   Genes: CIT1 or CIT3

12. isocitrate dehydrogenase
   isocitrate + NADP(+) => 2-oxoglutarate + CO2 + NADPH  (cytoplasm)
   Genes: IDP1

Genes: CIT1, CIT3, FUM1, FRD1, IDH1, IDH2, MDH1, MDH2, KGD2, LPD1, KGD1, KGD4, SDH4, SDH9, SDH3, SDH2, SDH1, SHH4, LSC2, LSC1, IDP1